Mismatch repair - Helicobacter pylori oki154
KEGG pathway hpye03430
Organism: Helicobacter pylori oki154 (Prokaryotes > Bacteria > Campylobacterota > Helicobacter)
Derived from the reference map by orthology, which does not show that the pathway is active here.
Class: Genetic Information Processing > Replication and repair

## Genes
* HPOKI154_03180: DNA mismatch repair protein MutS [K07456]
* HPOKI154_07395: DNA helicase II [K03657; EC 5.6.2.4]
* HPOKI154_04635: ATP-dependent DNA helicase [K03657; EC 5.6.2.4]
* HPOKI154_01420: exodeoxyribonuclease VII large subunit [K03601; EC 3.1.11.6]
* HPOKI154_07415: exodeoxyribonuclease VII small subunit [K03602; EC 3.1.11.6]
* HPOKI154_01835: single-stranded DNA exonuclease [K07462; EC 3.1.-.-]
* HPOKI154_06295: single-stranded DNA-binding protein [K03111]
* HPOKI154_07300: DNA polymerase III subunit alpha [K02337; EC 2.7.7.7]
* HPOKI154_02725: DNA polymerase III subunit beta [K02338; EC 2.7.7.7]
* HPOKI154_03640: DNA polymerase III subunit gamma/tau [K02343; EC 2.7.7.7]
* HPOKI154_06305: DNA polymerase III subunit delta [K02340; EC 2.7.7.7]
* HPOKI154_06195: DNA polymerase III subunit delta' [K02341; EC 2.7.7.7]
* HPOKI154_07760: DNA polymerase III subunit epsilon [K02342; EC 2.7.7.7]
* HPOKI154_03145: NAD-dependent DNA ligase LigA [K01972; EC 6.5.1.2]
* HPOKI154_02405: type II restriction endonuclease [K06223; EC 2.1.1.72]
* HPOKI154_07505: DNA adenine methylase [K06223; EC 2.1.1.72]
